Path2Models BMID000000140589: Purine metabolism
Organism: Slackia heliotrinireducens (strain ATCC 29202 / DSM 20476 / NCTC 11029 / RHS 1)
68 reactions and 106 genes.
The model assigns no subsystems; reactions are grouped by the KEGG pathway of their KEGG reaction, so a group may be only a fragment of its pathway. Arrows are two-way because the pipeline did not curate directions.

1. ATP:D-ribose-5-phosphate diphosphotransferase, EC 2.7.6.1
   H(+) + AMP + 5-phosphoribosyl diphosphate <-> ATP + D-ribose 5-phosphate  (intracellular)
   Genes: Shel_21930 or MetaCyc_GH2I_2194_MONOMER
   KEGG R01049

2. D-Ribose 1,5-phosphomutase, EC 5.4.2.2, 5.4.2.7
   alpha-D-ribose 1-phosphate(2-) <-> D-ribose 5-phosphate  (intracellular)
   Genes: Shel_23220
   KEGG R01057

3. ADP-ribose ribophosphohydrolase, EC 3.6.1.-, 3.6.1.13, 3.6.1.21, 3.6.1.53
   H2O + ADP-D-ribose <-> 2 H(+) + AMP + D-ribose 5-phosphate  (intracellular)
   Genes: Shel_26230 or MetaCyc_GH2I_1146_MONOMER or MetaCyc_GH2I_1732_MONOMER or MetaCyc_GH2I_2240_MONOMER or MetaCyc_GH2I_2554_MONOMER
   KEGG R01054

4. 5'-Inosinate phosphoribohydrolase, EC 3.2.2.12
   hypoxanthine + D-ribose 5-phosphate <-> IMP(2-) + H2O  (intracellular)
   Genes: Shel_02020
   KEGG R01128

5. IMP:L-aspartate ligase (GDP-forming), EC 6.3.4.4
   H(+) + IMP(2-) + L-aspartate(1-) + GTP <-> 2 H(+) + GDP(2-) + N(6)-(1,2-dicarboxylatoethyl)-AMP(4-) + phosphate  (intracellular)
   Genes: Shel_27840 or MetaCyc_GH2I_2784_MONOMER
   KEGG R01135

6. N6-(1,2-dicarboxyethyl)AMP AMP-lyase (fumarate-forming), EC 4.3.2.2
   AMP + fumarate(2-) <-> N(6)-(1,2-dicarboxylatoethyl)-AMP(4-)  (intracellular)
   Genes: Shel_00300 or MetaCyc_GH2I_30_MONOMER
   KEGG R01083

7. ATP:GMP phosphotransferase, EC 2.7.4.8
   H(+) + GMP(3-) + ATP <-> GDP(2-) + ADP  (intracellular)
   Genes: Shel_11910 or MetaCyc_GH2I_1194_MONOMER
   KEGG R00332

8. polyribonucleotide:phosphate guanylyltransferase, EC 2.7.7.8
   A 3'-phosphopolynucleotide + phosphate <-> GDP(2-) + A 3'-phosphopolynucleotide  (intracellular)
   Genes: Shel_10960
   KEGG R00439

9. polyribonucleotide:phosphate adenylyltransferase, EC 2.7.7.8
   A 3'-phosphopolynucleotide + phosphate <-> A 3'-phosphopolynucleotide + ADP  (intracellular)
   Genes: Shel_10960
   KEGG R00437

10. ATP:polynucleotide adenylyltransferase, EC 2.7.7.19, 2.7.7.48, 2.7.7.6
   ATP + A 3'-phosphopolynucleotide <-> diphosphate(3-) + A 3'-phosphopolynucleotide  (intracellular)
   Genes: Shel_11920 or Shel_19710 or Shel_19900 or Shel_19910
   KEGG R00435

11. GTP:RNA guanylyltransferase (DNA-directed), EC 2.7.7.48, 2.7.7.6
   A 3'-phosphopolynucleotide + GTP <-> diphosphate(3-) + A 3'-phosphopolynucleotide  (intracellular)
   Genes: Shel_11920 or Shel_19710 or Shel_19900 or Shel_19910
   KEGG R00441

12. 5-phosphoribosylamine:diphosphate phospho-alpha-D-ribosyltransferase (glutamate-amidating), EC 2.4.2.14
   H2O + L-glutamine zwitterion + 5-phosphoribosyl diphosphate <-> diphosphate(3-) + 5-phosphonato-D-ribosylaminium(1-) + L-glutamate  (intracellular)
   Genes: Shel_01750 or Shel_06330 or MetaCyc_GH2I_635_MONOMER or MetaCyc_GH2I_1535_MONOMER or MetaCyc_GH2I_176_MONOMER
   KEGG R01072

13. Xanthosine-5'-phosphate:L-glutamine amido-ligase (AMP-forming), EC 6.3.4.1, 6.3.5.2
   H2O + 5'-xanthylate(2-) + ATP + L-glutamine zwitterion <-> 2 H(+) + diphosphate(3-) + GMP(3-) + AMP + L-glutamate  (intracellular)
   Genes: Shel_16720 or Shel_19190 or MetaCyc_GH2I_482_MONOMER or MetaCyc_GH2I_1269_MONOMER or MetaCyc_GH2I_1674_MONOMER or MetaCyc_GH2I_1920_MONOMER or MetaCyc_GH2I_1924_MONOMER
   KEGG R01231

14. 5'-Phosphoribosylformylglycinamide:L-glutamine amido-ligase (ADP-forming), EC 6.3.5.3
   H2O + ATP + L-glutamine zwitterion + N(2)-formyl-N(1)-(5-phospho-D-ribosyl)glycinamide(2-) <-> H(+) + 2-(Formamido)-N1-(5-prime-phosphoribosyl)acetamidine + ADP + L-glutamate + phosphate  (intracellular)
   Genes: Shel_06520 or MetaCyc_GH2I_654_MONOMER
   KEGG R04463

15. 2-(Formamido)-N1-(5-phosphoribosyl)acetamidine cyclo-ligase (ADP-forming), EC 6.3.3.1
   H(+) + ATP + 2-(Formamido)-N1-(5-prime-phosphoribosyl)acetamidine <-> H(+) + 5-amino-1-(5-phosphonato-D-ribosyl)imidazol-3-ium + ADP + phosphate  (intracellular)
   Genes: Shel_01760 or MetaCyc_GH2I_177_MONOMER
   KEGG R04208

16. 1-(5-phospho-D-ribosyl)-5-amino-4-imidazolecarboxylate carboxy-lyase, EC 4.1.1.21
   2 H(+) + 5-amino-1-(5-phosphonato-D-ribosyl)imidazole-4-carboxylate <-> CO(2) + 5-amino-1-(5-phosphonato-D-ribosyl)imidazol-3-ium  (intracellular)
   Genes: MetaCyc_GH2I_2751_MONOMER
   KEGG R04209

17. 5-amino-1-(5-phospho-D-ribosyl)imidazole:carbon-dioxide ligase (ADP-forming), EC 6.3.4.18
   2 H(+) + 5-carboxylatoamino-1-(5-O-phosphonato-D-ribosyl)imidazole(3-) + ADP + phosphate <-> ATP + 5-amino-1-(5-phosphonato-D-ribosyl)imidazol-3-ium + bicarbonate  (intracellular)
   KEGG R07404

18. ATP:carbamate phosphotransferase, EC 2.7.2.2
   2 H(+) + carbamoyl phosphate(2-) + ADP <-> CO(2) + NH4(+) + ATP  (intracellular)
   Genes: Shel_00850 or Shel_02380 or Shel_12560 or MetaCyc_GH2I_85_MONOMER or MetaCyc_GH2I_239_MONOMER or MetaCyc_GH2I_600_MONOMER or MetaCyc_GH2I_1259_MONOMER
   KEGG R00150

19. Xanthosine-5'-phosphate:ammonia ligase (AMP-forming), EC 6.3.4.1, 6.3.5.2
   2 H(+) + diphosphate(3-) + GMP(3-) + AMP <-> NH4(+) + 5'-xanthylate(2-) + ATP  (intracellular)
   Genes: Shel_16720 or Shel_19190 or MetaCyc_GH2I_1674_MONOMER or MetaCyc_GH2I_1920_MONOMER
   KEGG R01230

20. IMP:NAD+ oxidoreductase, EC 1.1.1.205
   H(+) + NADH(2-) + 5'-xanthylate(2-) <-> IMP(2-) + H2O + NAD(+)  (intracellular)
   Genes: Shel_06740 or MetaCyc_GH2I_676_MONOMER
   KEGG R01130

21. IMP:diphosphate phospho-D-ribosyltransferase, EC 2.4.2.8
   hypoxanthine + 5-phosphoribosyl diphosphate <-> diphosphate(3-) + IMP(2-)  (intracellular)
   Genes: Shel_02020 or MetaCyc_GH2I_1787_MONOMER or MetaCyc_GH2I_203_MONOMER
   KEGG R01132

22. Inosine 5'-triphosphate pyrophosphohydrolase, EC 3.6.1.-, 3.6.1.19, 3.6.1.8
   H2O + ITP(3-) <-> H(+) + diphosphate(3-) + IMP(2-)  (intracellular)
   Genes: Shel_09130
   KEGG R00720

23. IMP 1,2-hydrolase (decyclizing), EC 2.1.2.3, 3.5.4.10
   IMP(2-) + H2O <-> 5-formamido-1-(5-phospho-D-ribosyl)imidazole-4-carboxamide(2-)  (intracellular)
   Genes: Shel_23860 or MetaCyc_GH2I_2388_MONOMER
   KEGG R01127

24. 10-Formyltetrahydrofolate:5'-phosphoribosyl-5-amino-4-imidazolecarboxamide formyltransferase, EC 2.1.2.3
   10-formyltetrahydrofolate(2-) + 5-amino-1-(5-phospho-D-ribosyl)imidazole-4-carboxamide(2-) <-> 5-formamido-1-(5-phospho-D-ribosyl)imidazole-4-carboxamide(2-) + (6S)-5,6,7,8-tetrahydrofolate  (intracellular)
   Genes: Shel_23860 or Shel_01770 or Shel_20990 or Shel_24910 or MetaCyc_GH2I_2387_MONOMER
   KEGG R04560

25. 5-formaminoimidazole-4-carboxamide-1-beta-D-ribofuranosyl 5'-monophosphate synthetase, EC 6.3.4.-
   ATP + 5-amino-1-(5-phospho-D-ribosyl)imidazole-4-carboxamide(2-) + formate <-> 5-formamido-1-(5-phospho-D-ribosyl)imidazole-4-carboxamide(2-) + ADP + phosphate  (intracellular)
   Genes: Shel_23860
   KEGG R06975

26. 10-Formyltetrahydrofolate:5'-phosphoribosylglycinamide formyltransferase, EC 2.1.2.2
   H(+) + N(2)-formyl-N(1)-(5-phospho-D-ribosyl)glycinamide(2-) + (6S)-5,6,7,8-tetrahydrofolate <-> 10-formyltetrahydrofolate(2-) + N(1)-(5-phospho-D-ribosyl)glycinamide(1-)  (intracellular)
   Genes: Shel_01770 or Shel_20990 or Shel_23860 or Shel_24910 or MetaCyc_GH2I_178_MONOMER
   KEGG R04325

27. 5-Phospho-D-ribosylamine:glycine ligase (ADP-forming), EC 6.3.4.13
   H(+) + N(1)-(5-phospho-D-ribosyl)glycinamide(1-) + ADP + phosphate <-> glycine + ATP + 5-phosphonato-D-ribosylaminium(1-)  (intracellular)
   Genes: Shel_27830 or MetaCyc_GH2I_2783_MONOMER
   KEGG R04144

28. Deoxyadenosine 5'-triphosphate:DNA deoxynucleotidyltransferase (DNA-directed), EC 2.7.7.7
   diphosphate(3-) + DNA <-> dATP + DNA  (intracellular)
   Genes: Shel_00020 or Shel_02330 or Shel_10260 or Shel_12990 or Shel_16180 or Shel_21370
   KEGG R00375

29. 2'-Deoxyadenosine 5'-triphosphate:oxydized-thioredoxin 2'-oxidoreductase, EC 1.17.4.2
   thioredoxin + ATP <-> thioredoxin disulfide + H2O + dATP  (intracellular)
   Genes: Shel_04760 or Shel_18290
   KEGG R02014

30. ATP:dADP phosphotransferase, EC 2.7.4.6
   ATP + dADP <-> dATP + ADP  (intracellular)
   Genes: Shel_09200 or MetaCyc_GH2I_922_MONOMER
   KEGG R01137

31. dATP:pyruvate 2-O-phosphotransferase, EC 2.7.1.40
   pyruvate + dATP <-> H(+) + dADP + phosphoenolpyruvate  (intracellular)
   Genes: Shel_09200
   KEGG R01138

32. ATP:dAMP phosphotransferase, EC 2.7.4.11, 2.7.4.3
   dADP + ADP <-> ATP + dAMP  (intracellular)
   Genes: Shel_23240
   KEGG R01547

33. 2'-Deoxyadenosine 5'-diphosphate:oxidized-thioredoxin 2'-oxidoreductase, EC 1.17.4.1
   thioredoxin + ADP <-> thioredoxin disulfide + H2O + dADP  (intracellular)
   KEGG R02017

34. 2'-Deoxyguanosine 5'-triphosphate:oxydized-thioredoxin 2'-oxidoreductase, EC 1.17.4.2
   thioredoxin + GTP <-> thioredoxin disulfide + H2O + dGTP(3-)  (intracellular)
   Genes: Shel_04760 or Shel_18290
   KEGG R02020

35. ATP:dGDP phosphotransferase, EC 2.7.4.6
   H(+) + ATP + dGDP <-> dGTP(3-) + ADP  (intracellular)
   Genes: Shel_09200 or MetaCyc_GH2I_922_MONOMER
   KEGG R01857

36. Deoxyguanosine 5'-triphosphate:DNA deoxynucleotidyltransferase (DNA-directed), EC 2.7.7.7
   diphosphate(3-) + DNA <-> dGTP(3-) + DNA  (intracellular)
   Genes: Shel_00020 or Shel_02330 or Shel_10260 or Shel_12990 or Shel_16180 or Shel_21370
   KEGG R00376

37. dGTP triphosphohydrolase, EC 3.1.5.1
   H2O + dGTP(3-) <-> H(+) + triphosphate(4-) + 2'-deoxyguanosine  (intracellular)
   Genes: Shel_27460 or MetaCyc_GH2I_2746_MONOMER
   KEGG R01856

38. 2'-Deoxyguanosine 5'-triphosphate diphosphohydrolase, EC 3.5.4.25, 3.6.1.-, 3.6.1.19, 3.6.1.23, 3.6.1.55, 3.6.1.56
   H2O + dGTP(3-) <-> H(+) + diphosphate(3-) + dGMP(2-)  (intracellular)
   Genes: Shel_09130
   KEGG R01855

39. ATP:dGMP phosphotransferase, EC 2.7.4.12, 2.7.4.8
   dGDP + ADP <-> ATP + dGMP(2-)  (intracellular)
   Genes: Shel_11910
   KEGG R02090

40. AMP:diphosphate phospho-D-ribosyltransferase, EC 2.4.2.7, 2.4.2.8
   adenine + 5-phosphoribosyl diphosphate <-> diphosphate(3-) + AMP  (intracellular)
   Genes: Shel_04860 or MetaCyc_GH2I_488_MONOMER
   KEGG R00190

41. XMP:pyrophosphate phosphoribosyltransferase, EC 2.4.2.22, 2.4.2.8
   9H-xanthine + 5-phosphoribosyl diphosphate <-> diphosphate(3-) + 5'-xanthylate(2-)  (intracellular)
   Genes: Shel_02020 or Shel_17850 or MetaCyc_GH2I_1787_MONOMER
   KEGG R02142

42. GMP:diphosphate 5-phospho-alpha-D-ribosyltransferase, EC 2.4.2.22, 2.4.2.7, 2.4.2.8
   guanine + 5-phosphoribosyl diphosphate <-> diphosphate(3-) + GMP(3-)  (intracellular)
   Genes: Shel_02020 or Shel_17850 or Shel_04860 or MetaCyc_GH2I_1787_MONOMER or MetaCyc_GH2I_203_MONOMER
   KEGG R01229

43. GTP diphosphohydrolase (diphosphate-forming), EC 3.5.4.25, 3.6.1.19, 3.6.1.55, 3.6.1.8, 3.6.1.9
   H2O + GTP <-> H(+) + diphosphate(3-) + GMP(3-)  (intracellular)
   Genes: Shel_09130
   KEGG R00426

44. XTP pyrophosphohydrolase, EC 3.6.1.-, 3.6.1.19
   H(+) + diphosphate(3-) + 5'-xanthylate(2-) <-> XTP(3-) + H2O  (intracellular)
   Genes: Shel_09130
   KEGG R02720

45. 2'-Deoxyinosine-5'-triphosphate pyrophosphohydrolase, EC 3.6.1.-, 3.6.1.19
   dITP + H2O <-> H(+) + diphosphate(3-) + dIMP  (intracellular)
   Genes: Shel_09130
   KEGG R03531

46. 1-(5'-Phosphoribosyl)-5-amino-4-imidazolecarboxamide:pyrophosphate phosphoribosyltransferase, EC 2.4.2.7
   5-phosphoribosyl diphosphate + 5-amino-4-imidazolecarboxyamide <-> diphosphate(3-) + 5-amino-1-(5-phospho-D-ribosyl)imidazole-4-carboxamide(2-)  (intracellular)
   Genes: Shel_04860
   KEGG R04378

47. 1-(5'-Phosphoribosyl)-5-amino-4-(N-succinocarboxamide)-imidazole AMP-lyase, EC 4.3.2.2
   (2S)-2-[5-amino-1-(5-O-phosphonato-beta-D-ribosyl)imidazole-4-carboxamido]succinate <-> 5-amino-1-(5-phospho-D-ribosyl)imidazole-4-carboxamide(2-) + fumarate(2-)  (intracellular)
   Genes: Shel_00300 or MetaCyc_GH2I_30_MONOMER
   KEGG R04559

48. guanosine-3',5'-bis(diphosphate) 3'-diphosphohydrolase, EC 3.1.7.2
   H(+) + guanosine 3',5'-bis(diphosphate) + H2O <-> diphosphate(3-) + GDP(2-)  (intracellular)
   Genes: MetaCyc_GH2I_2191_MONOMER
   KEGG R00336

49. ATP:GDP phosphotransferase, EC 2.7.4.6, 2.7.4.8
   H(+) + GTP + ADP <-> ATP + GDP(2-)  (intracellular)
   Genes: Shel_09200
   KEGG R00330

50. GTP:pyruvate 2-O-phosphotransferase, EC 2.7.1.40
   H(+) + pyruvate + GTP <-> H(+) + GDP(2-) + phosphoenolpyruvate  (intracellular)
   Genes: Shel_09200
   KEGG R00430

51. GTP phosphohydrolase, EC 3.6.1.15, 3.6.1.3, 3.6.1.5, 3.6.5.-, 3.6.5.1, 3.6.5.2, 3.6.5.3, 3.6.5.4, 3.6.5.5, 3.6.5.6, 3.6.5.n1
   H(+) + H2O + GTP <-> H(+) + GDP(2-) + phosphate  (intracellular)
   Genes: MetaCyc_GH2I_142_MONOMER or MetaCyc_GH2I_726_MONOMER or MetaCyc_GH2I_2619_MONOMER
   KEGG R00335

52. 2'-Deoxyguanosine 5'-diphosphate:oxidized-thioredoxin 2'-oxidoreductase, EC 1.17.4.1
   thioredoxin + GDP(2-) <-> thioredoxin disulfide + H2O + dGDP  (intracellular)
   KEGG R02019

53. dGTP:pyruvate 2-O-phosphotransferase, EC 2.7.1.40
   pyruvate + dGTP(3-) <-> H(+) + dGDP + phosphoenolpyruvate  (intracellular)
   Genes: Shel_09200
   KEGG R01858

54. ATP:pyruvate 2-O-phosphotransferase, EC 2.7.1.40
   pyruvate + ATP <-> H(+) + ADP + phosphoenolpyruvate  (intracellular)
   Genes: Shel_09200
   KEGG R00200

55. 1-(5-Phosphoribosyl)-5-amino-4-carboxyimidazole:L-aspartate ligase (ADP-forming), EC 6.3.2.6
   H(+) + (2S)-2-[5-amino-1-(5-O-phosphonato-beta-D-ribosyl)imidazole-4-carboxamido]succinate + ADP + phosphate <-> ATP + L-aspartate(1-) + 5-amino-1-(5-phosphonato-D-ribosyl)imidazole-4-carboxylate  (intracellular)
   Genes: Shel_00350 or MetaCyc_GH2I_35_MONOMER
   KEGG R04591

56. 5-carboxyamino-1-(5-phospho-D-ribosyl)imidazole carboxymutase, EC 5.4.99.18
   5-amino-1-(5-phosphonato-D-ribosyl)imidazole-4-carboxylate <-> 5-carboxylatoamino-1-(5-O-phosphonato-D-ribosyl)imidazole(3-)  (intracellular)
   Genes: Shel_27510 or MetaCyc_GH2I_2751_MONOMER
   KEGG R07405

57. ATP:ADP phosphatransferase, EC 2.4.2.12, 2.7.4.6, 3.6.4.10
   ATP + ADP <-> ATP + ADP  (intracellular)
   Genes: Shel_09200
   KEGG R00124

58. ATP:AMP phosphotransferase, EC 2.7.4.3
   AMP + ATP <-> 2 ADP  (intracellular)
   Genes: Shel_23240 or MetaCyc_GH2I_2325_MONOMER
   KEGG R00127

59. ATP:IDP phosphotransferase, EC 2.7.4.6
   H(+) + ATP + IDP <-> ITP(3-) + ADP  (intracellular)
   Genes: Shel_09200
   KEGG R00722

60. guanosine 3'-diphosphate 5'-triphosphate 5'-phosphohydrolase, EC 3.6.1.11, 3.6.1.40
   2 H(+) + guanosine 3',5'-bis(diphosphate) + phosphate <-> H(+) + guanosine 3'-diphosphate 5'-triphosphate + H2O  (intracellular)
   Genes: Shel_19640
   KEGG R03409

61. ATP:GTP 3'-diphosphotransferase, EC 2.7.6.5
   H(+) + AMP + guanosine 3'-diphosphate 5'-triphosphate <-> ATP + GTP  (intracellular)
   Genes: Shel_21900 or MetaCyc_GH2I_2191_MONOMER
   KEGG R00429

62. ATP:dIDP phosphotransferase, EC 2.7.4.6
   dIDP + ATP <-> dITP + ADP  (intracellular)
   Genes: Shel_09200
   KEGG R03530

63. Adenosine:phosphate alpha-D-ribosyltransferase, EC 2.4.2.1, 2.4.2.28
   adenosine + phosphate <-> adenine + alpha-D-ribose 1-phosphate(2-)  (intracellular)
   KEGG R01561

64. guanosine:phosphate alpha-D-ribosyltransferase, EC 2.4.2.1, 2.4.2.15
   guanine + alpha-D-ribose 1-phosphate(2-) <-> guanosine + phosphate  (intracellular)
   KEGG R02147

65. Xanthosine:orthophosphate ribosyltransferase, EC 2.4.2.-, 2.4.2.1
   9H-xanthine + alpha-D-ribose 1-phosphate(2-) <-> xanthosine + phosphate  (intracellular)
   KEGG R02297

66. ATP phosphohydrolase, EC 3.6.3.6
   H2O + ATP <-> H(+) + ADP + phosphate  (intracellular)
   Genes: MetaCyc_GH2I_551_MONOMER or MetaCyc_GH2I_586_MONOMER or MetaCyc_GH2I_613_MONOMER or MetaCyc_GH2I_1147_MONOMER or MetaCyc_GH2I_1358_MONOMER or MetaCyc_GH2I_1488_MONOMER or MetaCyc_GH2I_1636_MONOMER or MetaCyc_GH2I_1695_MONOMER or MetaCyc_GH2I_2291_MONOMER or MetaCyc_GH2I_275_MONOMER or MetaCyc_GH2I_278_MONOMER or MetaCyc_GH2I_354_MONOMER or MetaCyc_GH2I_370_MONOMER or MetaCyc_GH2I_1057_MONOMER or MetaCyc_GH2I_1498_MONOMER or MetaCyc_GH2I_1611_MONOMER or MetaCyc_GH2I_1872_MONOMER or MetaCyc_GH2I_2047_MONOMER or MetaCyc_GH2I_2074_MONOMER or MetaCyc_GH2I_2223_MONOMER or MetaCyc_GH2I_2776_MONOMER
   KEGG R00086

67. Carbamoyl-phosphate:oxamate carbamoyltransferase, EC 2.1.3.5
   oxalurate + phosphate <-> carbamoyl phosphate(2-) + oxamate  (intracellular)
   KEGG R02937

68. (S)-Ureidoglycolate:NADP+ oxidoreductase, EC 1.1.1.154
   H(+) + oxalurate + NADPH <-> (-)-ureidoglycolate + NADP(+)  (intracellular)
   Genes: MetaCyc_GH2I_1684_MONOMER
   KEGG R02936